Aliivibrio_salmonicida_A_A32_bc76_testmultiplegenomes (TheMEMOLab/SalmonMicrobialGenomeAtlas_SMGA): Fatty acid biosynthesis
Organism: Aliivibrio salmonicida
35 reactions and 21 genes.
The model file names no subsystems; reactions are grouped by the subsystem or pathway that their identifiers have in BiGG, VMH, KEGG or MetaCyc, so a group may be only a fragment of its pathway.

reaction | equation | compartment | EC | gene rule | PMID
Acetyl CoA carbon dioxide ligase ADP forming | ATP + Bicarbonate + Acetyl-CoA -> H+ + ADP + Phosphate + Malonyl CoA | cytosol | 6.4.1.2 | Aliivibrio_salmonicida_A_A32_bc76__testmultiplegenomes.RAST.CDS.2232 or Aliivibrio_salmonicida_A_A32_bc76__testmultiplegenomes.RAST.CDS.877 | -
Malonyl CoA acyl carrier protein S malonyltransferase | H+ + Malonyl CoA + ACP <-> Coenzyme A + Malonyl-[acyl-carrier protein] | cytosol | 2.3.1.39, 2.3.1.85, 2.3.1.86 | (Aliivibrio_salmonicida_A_A32_bc76__testmultiplegenomes.RAST.CDS.1969 or Aliivibrio_salmonicida_A_A32_bc76__testmultiplegenomes.RAST.CDS.1998) or Aliivibrio_salmonicida_A_A32_bc76__testmultiplegenomes.RAST.CDS.2000 | -
Octanoyl acyl carrier protein malonyl acyl carrier protein C acyltransferase decarboxylating | Octanoyl-ACP (n-C8:0ACP) + Malonyl-[acyl-carrier protein] -> CO2 + 3 Oxodecanoyl acyl carrier protein + ACP | cytosol | 2.3.1.179, 2.3.1.180, 2.3.1.41 | Aliivibrio_salmonicida_A_A32_bc76__testmultiplegenomes.RAST.CDS.872 or (Aliivibrio_salmonicida_A_A32_bc76__testmultiplegenomes.RAST.CDS.1997 or Aliivibrio_salmonicida_A_A32_bc76__testmultiplegenomes.RAST.CDS.853) or Aliivibrio_salmonicida_A_A32_bc76__testmultiplegenomes.RAST.CDS.1958 or Aliivibrio_salmonicida_A_A32_bc76__testmultiplegenomes.RAST.CDS.1971 | -
3R 3 Hydroxydecanoyl acyl carrier protein NADP plus oxidoreductase | Nicotinamide adenine dinucleotide phosphate + 3R 3 Hydroxydecanoyl acyl carrier protein <-> H+ + Nicotinamide adenine dinucleotide phosphate - reduced + 3 Oxodecanoyl acyl carrier protein | cytosol | 1.1.1.100, 2.3.1.85, 2.3.1.86 | Aliivibrio_salmonicida_A_A32_bc76__testmultiplegenomes.RAST.CDS.1956 or Aliivibrio_salmonicida_A_A32_bc76__testmultiplegenomes.RAST.CDS.1999 | -
acetyl CoA acyl carrier protein S acetyltransferase | Acetyl-CoA + ACP <-> Coenzyme A + Acetyl-ACP | cytosol | 2.3.1.179, 2.3.1.180, 2.3.1.38 | Aliivibrio_salmonicida_A_A32_bc76__testmultiplegenomes.RAST.CDS.1998 or Aliivibrio_salmonicida_A_A32_bc76__testmultiplegenomes.RAST.CDS.1969 | -
Acyl acyl carrier protein malonyl acyl carrier protein C acyltransferase decarboxylating | Malonyl-[acyl-carrier protein] + Acetyl-ACP -> CO2 + Acetoacetyl-ACP + ACP | cytosol | 2.3.1.179, 2.3.1.180, 2.3.1.41 | Aliivibrio_salmonicida_A_A32_bc76__testmultiplegenomes.RAST.CDS.872 or Aliivibrio_salmonicida_A_A32_bc76__testmultiplegenomes.RAST.CDS.1955 or (Aliivibrio_salmonicida_A_A32_bc76__testmultiplegenomes.RAST.CDS.1997 or Aliivibrio_salmonicida_A_A32_bc76__testmultiplegenomes.RAST.CDS.853) or Aliivibrio_salmonicida_A_A32_bc76__testmultiplegenomes.RAST.CDS.1958 or Aliivibrio_salmonicida_A_A32_bc76__testmultiplegenomes.RAST.CDS.1971 | -
Acyl carrier protein acetyltransferase | H+ + Coenzyme A + Palmitoyl-ACP (n-C16:0ACP) <-> Palmitoyl-CoA (n-C16:0CoA) + ACP | cytosol | - | Aliivibrio_salmonicida_A_A32_bc76__testmultiplegenomes.RAST.CDS.2000 | -
3R 3 Hydroxybutanoyl acyl carrier protein NADP plus oxidoreductase | Nicotinamide adenine dinucleotide phosphate + 3R 3 Hydroxybutanoyl acyl carrier protein <-> Nicotinamide adenine dinucleotide phosphate - reduced + Acetoacetyl-ACP | cytosol | 1.1.1.100, 2.3.1.85, 2.3.1.86 | Aliivibrio_salmonicida_A_A32_bc76__testmultiplegenomes.RAST.CDS.1956 or Aliivibrio_salmonicida_A_A32_bc76__testmultiplegenomes.RAST.CDS.1999 | -
Tetradecanoyl acyl carrier protein malonyl acyl carrier protein C acyltransferase decarboxylating | Myristoyl-ACP (n-C14:0ACP) + Malonyl-[acyl-carrier protein] -> CO2 + 3 Oxohexadecanoyl acp + ACP | cytosol | 2.3.1.179, 2.3.1.180, 2.3.1.41 | Aliivibrio_salmonicida_A_A32_bc76__testmultiplegenomes.RAST.CDS.872 or Aliivibrio_salmonicida_A_A32_bc76__testmultiplegenomes.RAST.CDS.1955 or (Aliivibrio_salmonicida_A_A32_bc76__testmultiplegenomes.RAST.CDS.1997 or Aliivibrio_salmonicida_A_A32_bc76__testmultiplegenomes.RAST.CDS.853) or Aliivibrio_salmonicida_A_A32_bc76__testmultiplegenomes.RAST.CDS.1958 or Aliivibrio_salmonicida_A_A32_bc76__testmultiplegenomes.RAST.CDS.1971 | -
3R 3 Hydroxypalmitoyl acyl carrier protein NADP plus oxidoreductase | Nicotinamide adenine dinucleotide phosphate + 3R 3 Hydroxypalmitoyl acyl carrier protein <-> Nicotinamide adenine dinucleotide phosphate - reduced + 3 Oxohexadecanoyl acp | cytosol | 1.1.1.100, 2.3.1.85, 2.3.1.86 | Aliivibrio_salmonicida_A_A32_bc76__testmultiplegenomes.RAST.CDS.1956 or Aliivibrio_salmonicida_A_A32_bc76__testmultiplegenomes.RAST.CDS.1999 | -
dodecanoyl acyl carrier protein malonyl acyl carrier protein C acyltransferase decarboxylating | Dodecanoyl-ACP (n-C12:0ACP) + Malonyl-[acyl-carrier protein] -> CO2 + 3 Oxotetradecanoyl acyl carrier protein + ACP | cytosol | 2.3.1.179, 2.3.1.180, 2.3.1.41 | Aliivibrio_salmonicida_A_A32_bc76__testmultiplegenomes.RAST.CDS.872 or (Aliivibrio_salmonicida_A_A32_bc76__testmultiplegenomes.RAST.CDS.853 or Aliivibrio_salmonicida_A_A32_bc76__testmultiplegenomes.RAST.CDS.1997) or Aliivibrio_salmonicida_A_A32_bc76__testmultiplegenomes.RAST.CDS.1958 or Aliivibrio_salmonicida_A_A32_bc76__testmultiplegenomes.RAST.CDS.1971 | -
3R 3 Hydroxytetradecanoyl acyl carrier protein NADP plus oxidoreductase | Nicotinamide adenine dinucleotide phosphate + (R)-3-Hydroxytetradecanoyl-[acyl-carrier protein] <-> Nicotinamide adenine dinucleotide phosphate - reduced + 3 Oxotetradecanoyl acyl carrier protein | cytosol | 1.1.1.100, 2.3.1.85, 2.3.1.86 | Aliivibrio_salmonicida_A_A32_bc76__testmultiplegenomes.RAST.CDS.1999 | -
butyryl acyl carrier protein malonyl acyl carrier protein C acyltransferase decarboxylating | Butyryl-ACP (n-C4:0ACP) + Malonyl-[acyl-carrier protein] -> CO2 + 3 Oxohexanoyl acyl carrier protein + ACP | cytosol | 2.3.1.179, 2.3.1.180, 2.3.1.41 | Aliivibrio_salmonicida_A_A32_bc76__testmultiplegenomes.RAST.CDS.872 or Aliivibrio_salmonicida_A_A32_bc76__testmultiplegenomes.RAST.CDS.1955 or (Aliivibrio_salmonicida_A_A32_bc76__testmultiplegenomes.RAST.CDS.853 or Aliivibrio_salmonicida_A_A32_bc76__testmultiplegenomes.RAST.CDS.1997) or Aliivibrio_salmonicida_A_A32_bc76__testmultiplegenomes.RAST.CDS.1958 or Aliivibrio_salmonicida_A_A32_bc76__testmultiplegenomes.RAST.CDS.1971 | -
3R 3 Hydroxyhexanoyl acyl carrier protein NADP plus oxidoreductase | Nicotinamide adenine dinucleotide phosphate + 3 Hydroxyhexanoyl acp <-> Nicotinamide adenine dinucleotide phosphate - reduced + 3 Oxohexanoyl acyl carrier protein | cytosol | 1.1.1.100, 2.3.1.85, 2.3.1.86 | Aliivibrio_salmonicida_A_A32_bc76__testmultiplegenomes.RAST.CDS.1956 or Aliivibrio_salmonicida_A_A32_bc76__testmultiplegenomes.RAST.CDS.1999 | -
Decanoyl acyl carrier protein malonyl acyl carrier protein C acyltransferase decarboxylating | Decanoyl-ACP (n-C10:0ACP) + Malonyl-[acyl-carrier protein] -> CO2 + 3 Oxododecanoyl acyl carrier protein + ACP | cytosol | 2.3.1.179, 2.3.1.180, 2.3.1.41 | Aliivibrio_salmonicida_A_A32_bc76__testmultiplegenomes.RAST.CDS.872 or (Aliivibrio_salmonicida_A_A32_bc76__testmultiplegenomes.RAST.CDS.853 or Aliivibrio_salmonicida_A_A32_bc76__testmultiplegenomes.RAST.CDS.1997) or Aliivibrio_salmonicida_A_A32_bc76__testmultiplegenomes.RAST.CDS.1958 or Aliivibrio_salmonicida_A_A32_bc76__testmultiplegenomes.RAST.CDS.1971 | -
3R 3 Hydroxydodecanoyl acyl carrier protein NADP plus oxidoreductase | Nicotinamide adenine dinucleotide phosphate + 3 Hydroxydodecanoyl acyl carrier protein <-> Nicotinamide adenine dinucleotide phosphate - reduced + 3 Oxododecanoyl acyl carrier protein | cytosol | 1.1.1.100, 2.3.1.85, 2.3.1.86 | Aliivibrio_salmonicida_A_A32_bc76__testmultiplegenomes.RAST.CDS.1999 | -
hexanoyl acyl carrier protein malonyl acyl carrier protein C acyltransferase decarboxylating | H+ + Hexanoyl-ACP (n-C6:0ACP) + Malonyl-[acyl-carrier protein] -> CO2 + 3 Oxooctanoyl acyl carrier protein + ACP | cytosol | 2.3.1.179, 2.3.1.180, 2.3.1.41 | Aliivibrio_salmonicida_A_A32_bc76__testmultiplegenomes.RAST.CDS.872 or Aliivibrio_salmonicida_A_A32_bc76__testmultiplegenomes.RAST.CDS.1955 or (Aliivibrio_salmonicida_A_A32_bc76__testmultiplegenomes.RAST.CDS.1997 or Aliivibrio_salmonicida_A_A32_bc76__testmultiplegenomes.RAST.CDS.853) or Aliivibrio_salmonicida_A_A32_bc76__testmultiplegenomes.RAST.CDS.1958 or Aliivibrio_salmonicida_A_A32_bc76__testmultiplegenomes.RAST.CDS.1971 | -
3R 3 Hydroxyoctanoyl acyl carrier protein NADP plus oxidoreductase | Nicotinamide adenine dinucleotide phosphate + 3 Hydroxyoctanoyl acyl carrier protein <-> H+ + Nicotinamide adenine dinucleotide phosphate - reduced + 3 Oxooctanoyl acyl carrier protein | cytosol | 1.1.1.100, 2.3.1.85, 2.3.1.86 | Aliivibrio_salmonicida_A_A32_bc76__testmultiplegenomes.RAST.CDS.1956 or Aliivibrio_salmonicida_A_A32_bc76__testmultiplegenomes.RAST.CDS.1999 | -
FabH | Acetyl-CoA + Malonyl-[acyl-carrier protein] -> CO2 + Coenzyme A + Acetoacetyl-ACP | cytosol | 2.3.1.180 | Aliivibrio_salmonicida_A_A32_bc76__testmultiplegenomes.RAST.CDS.2001 | -
Palmitate CoA ligase AMP forming | ATP + Coenzyme A + Hexadecanoate (n-C16:0) -> H+ + Diphosphate + AMP + Palmitoyl-CoA (n-C16:0CoA) | cytosol | 6.2.1.3 | Aliivibrio_salmonicida_A_A32_bc76__testmultiplegenomes.RAST.CDS.2526 or Aliivibrio_salmonicida_A_A32_bc76__testmultiplegenomes.RAST.CDS.2534 or Aliivibrio_salmonicida_A_A32_bc76__testmultiplegenomes.RAST.CDS.516 or Aliivibrio_salmonicida_A_A32_bc76__testmultiplegenomes.RAST.CDS.863 | -
3R 3 Hydroxybutanoyl acyl carrier protein hydro lyase | 3R 3 Hydroxybutanoyl acyl carrier protein <-> H2O + But-2-enoyl-[acyl-carrier protein] | cytosol | 4.2.1.58 | Aliivibrio_salmonicida_A_A32_bc76__testmultiplegenomes.RAST.CDS.2238 or Aliivibrio_salmonicida_A_A32_bc76__testmultiplegenomes.RAST.CDS.1445 | -
Butyryl acyl carrier protein malonyl CoA C acyltransferasedecarboxylating oxoacyl and enoyl reducing | 2 H+ + Nicotinamide adenine dinucleotide - reduced + But-2-enoyl-[acyl-carrier protein] -> Nicotinamide adenine dinucleotide + Butyryl-ACP (n-C4:0ACP) | cytosol | 1.3.1.9, 2.3.1.86 | Aliivibrio_salmonicida_A_A32_bc76__testmultiplegenomes.RAST.CDS.1914 | -
3R 3 Hydroxybutanoyl acyl carrier protein hydro lyase | 3 Hydroxyhexanoyl acp <-> H2O + Trans Hex 2 enoyl acp | cytosol | 2.3.1.85, 2.3.1.86, 4.2.1.58 | Aliivibrio_salmonicida_A_A32_bc76__testmultiplegenomes.RAST.CDS.2238 or Aliivibrio_salmonicida_A_A32_bc76__testmultiplegenomes.RAST.CDS.1445 | -
Hexanoyl acyl carrier protein malonyl CoA C acyltransferasedecarboxylating oxoacyl and enoyl reducing | H+ + Nicotinamide adenine dinucleotide - reduced + Trans Hex 2 enoyl acp -> Nicotinamide adenine dinucleotide + Hexanoyl-ACP (n-C6:0ACP) | cytosol | 1.3.1.9, 2.3.1.86 | Aliivibrio_salmonicida_A_A32_bc76__testmultiplegenomes.RAST.CDS.1914 | -
3R 3 Hydroxybutanoyl acyl carrier protein hydro lyase | 3 Hydroxydodecanoyl acyl carrier protein <-> H2O + Trans Dodec 2 enoyl acyl carrier protein | cytosol | 2.3.1.85, 2.3.1.86, 4.2.1.58 | Aliivibrio_salmonicida_A_A32_bc76__testmultiplegenomes.RAST.CDS.2238 or Aliivibrio_salmonicida_A_A32_bc76__testmultiplegenomes.RAST.CDS.1445 | -
Dodecanoyl acyl carrier protein malonyl CoA C acyltransferasedecarboxylating oxoacyl and enoyl reducing | 2 H+ + Nicotinamide adenine dinucleotide - reduced + Trans Dodec 2 enoyl acyl carrier protein -> Nicotinamide adenine dinucleotide + Dodecanoyl-ACP (n-C12:0ACP) | cytosol | 1.3.1.9, 2.3.1.86 | Aliivibrio_salmonicida_A_A32_bc76__testmultiplegenomes.RAST.CDS.1914 | -
3R 3 Hydroxypalmitoyl acyl carrier protein hydro lyase | 3R 3 Hydroxypalmitoyl acyl carrier protein <-> H2O + Trans-Hexadec-2-enoyl-[acyl-carrier protein] | cytosol | 2.3.1.85, 2.3.1.86, 4.2.1.61 | Aliivibrio_salmonicida_A_A32_bc76__testmultiplegenomes.RAST.CDS.2238 or Aliivibrio_salmonicida_A_A32_bc76__testmultiplegenomes.RAST.CDS.1445 | -
Hexadecanoyl acyl carrier protein malonyl CoA C acyltransferasedecarboxylating oxoacyl and enoyl reducing | H+ + Nicotinamide adenine dinucleotide - reduced + Trans-Hexadec-2-enoyl-[acyl-carrier protein] -> Nicotinamide adenine dinucleotide + Palmitoyl-ACP (n-C16:0ACP) | cytosol | 1.3.1.9, 2.3.1.86 | Aliivibrio_salmonicida_A_A32_bc76__testmultiplegenomes.RAST.CDS.1914 | -
3R 3 Hydroxybutanoyl acyl carrier protein hydro lyase | 3R 3 Hydroxydecanoyl acyl carrier protein <-> H2O + H+ + Trans Dec 2 enoyl acyl carrier protein | cytosol | 2.3.1.85, 2.3.1.86, 4.2.1.58 | Aliivibrio_salmonicida_A_A32_bc76__testmultiplegenomes.RAST.CDS.1445 | -
Decanoyl acyl carrier protein malonyl CoA C acyltransferasedecarboxylating oxoacyl and enoyl reducing | 2 H+ + Nicotinamide adenine dinucleotide - reduced + Trans Dec 2 enoyl acyl carrier protein -> Nicotinamide adenine dinucleotide + Decanoyl-ACP (n-C10:0ACP) | cytosol | 1.3.1.9, 2.3.1.86 | Aliivibrio_salmonicida_A_A32_bc76__testmultiplegenomes.RAST.CDS.1914 | -
decenoyl acyl carrier protein delta2 trans delta3 cis isomerase | Trans Dec 2 enoyl acyl carrier protein <-> cis-3-Decenoyl-[acyl-carrier protein] | cytosol | 5.3.3.14 | Aliivibrio_salmonicida_A_A32_bc76__testmultiplegenomes.RAST.CDS.1445 or Aliivibrio_salmonicida_A_A32_bc76__testmultiplegenomes.RAST.CDS.1445 | -
3R 3 Hydroxybutanoyl acyl carrier protein hydro lyase | 3 Hydroxyoctanoyl acyl carrier protein <-> H2O + Trans Oct 2 enoyl acp | cytosol | 2.3.1.85, 2.3.1.86, 4.2.1.58 | Aliivibrio_salmonicida_A_A32_bc76__testmultiplegenomes.RAST.CDS.2238 or Aliivibrio_salmonicida_A_A32_bc76__testmultiplegenomes.RAST.CDS.1445 | -
Octanoyl acyl carrier protein malonyl CoA C acyltransferasedecarboxylating oxoacyl and enoyl reducing | H+ + Nicotinamide adenine dinucleotide - reduced + Trans Oct 2 enoyl acp -> Nicotinamide adenine dinucleotide + Octanoyl-ACP (n-C8:0ACP) | cytosol | 1.3.1.9, 2.3.1.86 | Aliivibrio_salmonicida_A_A32_bc76__testmultiplegenomes.RAST.CDS.1914 | -
3R 3 Hydroxypalmitoyl acyl carrier protein hydro lyase | (R)-3-Hydroxytetradecanoyl-[acyl-carrier protein] <-> H2O + Trans-Tetradec-2-enoyl-[acyl-carrier protein] | cytosol | 2.3.1.85, 2.3.1.86, 4.2.1.59 | Aliivibrio_salmonicida_A_A32_bc76__testmultiplegenomes.RAST.CDS.1445 | -
Tetradecanoyl acyl carrier protein malonyl CoA C acyltransferasedecarboxylating oxoacyl and enoyl reducing | 2 H+ + Nicotinamide adenine dinucleotide - reduced + Trans-Tetradec-2-enoyl-[acyl-carrier protein] -> Nicotinamide adenine dinucleotide + Myristoyl-ACP (n-C14:0ACP) | cytosol | 1.3.1.9, 2.3.1.86 | Aliivibrio_salmonicida_A_A32_bc76__testmultiplegenomes.RAST.CDS.1914 | -

Genes: Aliivibrio_salmonicida_A_A32_bc76__testmultiplegenomes.RAST.CDS.2232, Aliivibrio_salmonicida_A_A32_bc76__testmultiplegenomes.RAST.CDS.877, Aliivibrio_salmonicida_A_A32_bc76__testmultiplegenomes.RAST.CDS.2526, Aliivibrio_salmonicida_A_A32_bc76__testmultiplegenomes.RAST.CDS.2534, Aliivibrio_salmonicida_A_A32_bc76__testmultiplegenomes.RAST.CDS.516, Aliivibrio_salmonicida_A_A32_bc76__testmultiplegenomes.RAST.CDS.863, Aliivibrio_salmonicida_A_A32_bc76__testmultiplegenomes.RAST.CDS.1914, Aliivibrio_salmonicida_A_A32_bc76__testmultiplegenomes.RAST.CDS.2238, Aliivibrio_salmonicida_A_A32_bc76__testmultiplegenomes.RAST.CDS.1445, Aliivibrio_salmonicida_A_A32_bc76__testmultiplegenomes.RAST.CDS.1956, Aliivibrio_salmonicida_A_A32_bc76__testmultiplegenomes.RAST.CDS.1999, Aliivibrio_salmonicida_A_A32_bc76__testmultiplegenomes.RAST.CDS.872, Aliivibrio_salmonicida_A_A32_bc76__testmultiplegenomes.RAST.CDS.1997, Aliivibrio_salmonicida_A_A32_bc76__testmultiplegenomes.RAST.CDS.853, Aliivibrio_salmonicida_A_A32_bc76__testmultiplegenomes.RAST.CDS.1958, Aliivibrio_salmonicida_A_A32_bc76__testmultiplegenomes.RAST.CDS.1971, Aliivibrio_salmonicida_A_A32_bc76__testmultiplegenomes.RAST.CDS.1955, Aliivibrio_salmonicida_A_A32_bc76__testmultiplegenomes.RAST.CDS.1998, Aliivibrio_salmonicida_A_A32_bc76__testmultiplegenomes.RAST.CDS.1969, Aliivibrio_salmonicida_A_A32_bc76__testmultiplegenomes.RAST.CDS.2000, Aliivibrio_salmonicida_A_A32_bc76__testmultiplegenomes.RAST.CDS.2001